Butanoate metabolism in an organism or community that the file does not name
Subsystem of Lachnospiraceae oral taxon 107 str F0167 (ModelSEED/AGORA2_models), a genome-scale metabolic model of an organism or community that the file does not name. It holds 7 reactions and 7 genes.
The model file names no subsystems; reactions are grouped by the subsystem or pathway that their identifiers have in BiGG, VMH, KEGG or MetaCyc, so a group may be only a fragment of its pathway.

1. acyl-CoA dehydrogenase (butanoyl-CoA)
   crotonoyl-CoA(4-) + H+ + NADH -> Butanoyl-CoA + NAD+  (cytoplasm)
   Genes: HMPREF0491_RS09610 or HMPREF0491_RS10755 or HMPREF0491_RS02855

2. butyrate---acetoacetate CoA-transferase, EC 2.8.3.9
   Acetoacetate + Butanoyl-CoA <-> Acetoacetyl-CoA + Butyrate  (cytoplasm)
   Genes: HMPREF0491_RS10735 or HMPREF0491_RS10730
   MetaNetX MNXR8348

3. acetoacetyl-CoA reductase reversible
   Acetoacetyl-CoA + H+ + NADPH -> (S)-3-hydroxybutanoyl-CoA(4-) + NADP+  (cytoplasm)
   Genes: HMPREF0491_RS10750 or HMPREF0491_RS13270

4. (S)-3-Hydroxybutanoyl-coa[c] 3-epimerase, EC 5.1.2.3
   (S)-3-hydroxybutanoyl-CoA(4-) <-> (R)-3-hydroxybutanoyl-CoA(4-)  (cytoplasm)
   MetaNetX MNXR6494

5. Butyryl-CoA:acetate CoA-transferase, EC 2.8.3.8
   Acetate + Butanoyl-CoA -> Acetyl-CoA + Butyrate  (cytoplasm)

6. Conversion of crotonoyl-CoA to butyryl-CoA by Bcd-Etf complex
   crotonoyl-CoA(4-) + Oxidized ferredoxin + 2 H+ + 2 NADH <-> Butanoyl-CoA + Reduced ferredoxin + 2 NAD+  (cytoplasm)

7. Ferredoxin:NAD oxidoreductase, generating a proton motive force, EC 1.18.1.3
   Reduced ferredoxin [cytoplasm] + NAD+ [cytoplasm] <-> Oxidized ferredoxin [cytoplasm] + H+ [extracellular] + NADH [cytoplasm]